Cardiolipin Biosynthesis CL(15:1(11Z)/15:1(11Z)/16:1(9Z)/24:1(9Z)) (SMP0011010, PW011868)

Organism: Saccharomyces cerevisiae
Category: Metabolic

Summary
The biosynthesis of cardiolipin (CL) begins in the endoplasmic reticulum. Glycerone phosphate interacts with an NADPH resulting in the release of NADP and glycerol 3-phosphate. Glycerol 3-phosphate reacts with glycerol-3-phosphate O-acyltransferase resulting in the release of 1-acyl-sn-glycerol 3-phosphate (lysophosphatidic acid or LysoPA). The resulting compound reacts with an acyl-CoA via lysophosphatidate acyltransferase, resulting in the release of a phosphatidic acid (PA or 1,2-diacyl-sn-glycerol 3-phosphate). Phosphatidic acid is transported to the mitochondrial outer membrane. Once in, it gets transported into the mitochondrial inner membrane. The phosphatidic acid reacts with cytidine triphosphate through a phosphatidate cytidyltransferase resulting in the release of a CDP-diacylglycerol (CDP-DG). The resulting compound reacts with a glycerol 3-phosphate through a CDP-diacylglycerol-glycerol-3-phosphate 3-phosphatidyltransferase resulting in the release of cytidine monophosphate and phosphatidylglycerophosphate (PGP). PGP reacts with phosphatidylglycerophosphatase GEP4 resulting in the release of phosphatidylglycerol (PG). PG reacts with a CDP-DG through a cardiolipin synthase resulting in the release of CL and cytidine monophosphate. Cardiolipin remodelling begins with the removal of an acyl chain to form 1-monolysocardiolipin (1-MLCL) via the lipase Cld1p. This is followed by the enzyme Taz1p transferring an acyl chain from a phospholipid (e.g. phosphatidylcholine) to reform cardiolipin.

Proteins
Glycerol-3-phosphate O-acyltransferase 2 (GPT2, P36148); Glycerol-3-phosphate O-acyltransferase 1 (SCT1, P32784); acyl-CoA:lyso-phospholipid acyltransferase (ALE1, Q08548); Probable 1-acyl-sn-glycerol-3-phosphate acyltransferase (SLC1, P33333); Lipase 4 (TGL4, P36165); Lysophosphatidic acid:oleoyl-CoA acyltransferase 1 (LOA1, Q06508); Lipase 5 (TGL5, Q12043); CDP-diacylglycerol--glycerol-3-phosphate 3-phosphatidyltransferase (PGS1, P25578); Phosphatidate cytidylyltransferase, mitochondrial (TAM41, P53230); Phosphatidylglycerophosphatase GEP4, mitochondrial (GEP4, P38812); Protein UPS1, mitochondrial (UPS1, Q05776); Mitochondrial distribution and morphology protein 34 (MDM34, P53083); Phosphatidate cytidylyltransferase (CDS1, P38221); Mitochondrial distribution and morphology protein 35 (MDM35, O60200); Maintenance of mitochondrial morphology protein 1 (MMM1, P41800); Mitochondrial distribution and morphology protein 10 (MDM10, P18409); Mitochondrial distribution and morphology protein 12 (MDM12, Q92328); Cardiolipin synthase (CMP-forming) (CRD1, Q07560); lipase Cldp1 (CENPK1137D_3078, N1P9W4); transacylase Taz1p (CENPK1137D_1833, N1NWI7)

Metabolites
(2E)-Hexadecenoyl-CoA; 1-MLCL(0:0/16:0/16:0/16:0); 1-palmitoylglycerol 3-phosphate; 2-MLCL(16:0/16:0/16:0/0:0); CDP-DG(15:1(11Z)/15:1(11Z)); CDP-DG(16:1(9Z)/24:1(9Z)); CL(15:1(11Z)/15:1(11Z)/16:1(9Z)/24:1(9Z)); Coenzyme A; Cytidine monophosphate; Cytidine triphosphate; Glycerol 3-phosphate; Glycerone phosphate; Hydrogen Ion; NADP; NADPH; PA(15:1(11Z)/15:1(11Z)); PG(15:1(11Z)/15:1(11Z)); PGP(15:1(11Z)/15:1(11Z)); Palmityl-CoA; Phosphate; Pyrophosphate; Water

Reactions and transport
1. Hydrogen Ion + Glycerone phosphate + NADPH => NADP + Glycerol 3-phosphate
2. (2E)-Hexadecenoyl-CoA + Glycerol 3-phosphate => Coenzyme A + 1-palmitoylglycerol 3-phosphate; catalysed by Glycerol-3-phosphate O-acyltransferase (GPT2, SCT1)
3. Palmityl-CoA + 1-palmitoylglycerol 3-phosphate => Coenzyme A + PA(15:1(11Z)/15:1(11Z)); catalysed by oleoyl-CoA: lysophosphatidate acyltransferase (LOA1, ALE1, TGL4, SLC1, TGL5)
4. Transport: PA(15:1(11Z)/15:1(11Z)) [Mitochondrial Outer Membrane] => PA(15:1(11Z)/15:1(11Z)) [Inner Membrane]; transporter: Ups1/Mdm35p heterodimer (UPS1, MDM35)
5. Transport: PA(15:1(11Z)/15:1(11Z)) [Endoplasmic Reticulum] => PA(15:1(11Z)/15:1(11Z)) [Mitochondrial Outer Membrane]; transporter: ERMES COMPLEX (MMM1, MDM12, MDM10, MDM34)
6. Cytidine triphosphate + PA(15:1(11Z)/15:1(11Z)) + Hydrogen Ion => CDP-DG(15:1(11Z)/15:1(11Z)) + Pyrophosphate; catalysed by Phosphatidate cytidylyltransferase (CDS1, TAM41); EC 2.7.7.41
7. CDP-DG(15:1(11Z)/15:1(11Z)) + Glycerol 3-phosphate => Cytidine monophosphate + Hydrogen Ion + PGP(15:1(11Z)/15:1(11Z)); catalysed by CDP-diacylglycerol--glycerol-3-phosphate 3-phosphatidyltransferase (PGS1); EC 2.7.8.5
8. Water + PGP(15:1(11Z)/15:1(11Z)) => PG(15:1(11Z)/15:1(11Z)) + Phosphate; catalysed by Phosphatidylglycerophosphatase GEP4, mitochondrial (GEP4); EC 3.1.3.27
9. PG(15:1(11Z)/15:1(11Z)) + CDP-DG(16:1(9Z)/24:1(9Z)) => Cytidine monophosphate + Hydrogen Ion + CL(15:1(11Z)/15:1(11Z)/16:1(9Z)/24:1(9Z)); catalysed by Cardiolipin synthase (CMP-forming) (CRD1); EC 2.7.8.41
10. CL(15:1(11Z)/15:1(11Z)/16:1(9Z)/24:1(9Z)) => CL(15:1(11Z)/15:1(11Z)/16:1(9Z)/24:1(9Z)) (the change is not specified)
11. CL(15:1(11Z)/15:1(11Z)/16:1(9Z)/24:1(9Z)) => 1-MLCL(0:0/16:0/16:0/16:0); catalysed by lipase Cldp1 (CENPK1137D_3078)
12. 1-MLCL(0:0/16:0/16:0/16:0) => 2-MLCL(16:0/16:0/16:0/0:0)
13. 2-MLCL(16:0/16:0/16:0/0:0) => 2-MLCL(16:0/16:0/16:0/0:0) (the change is not specified)
14. 2-MLCL(16:0/16:0/16:0/0:0) => CL(15:1(11Z)/15:1(11Z)/16:1(9Z)/24:1(9Z)); catalysed by transacylase Taz1p (CENPK1137D_1833)